Metabolic pathways - Rhinopithecus roxellana (golden snub-nosed monkey) (part 4 of 15)
KEGG pathway rro01100
Organism: Rhinopithecus roxellana (golden snub-nosed monkey) (Eukaryotes > Animals > Mammals > Primates)
Projected from a reference pathway through KEGG orthologs, so not all of it need apply to this organism.

[beta-Oxidation, peroxisome, VLCFA (module M00861, complete in this genome)]
6) (2E,6Z,9Z,12Z,15Z,18Z)-Tetracosahexaenoyl-CoA => (3R,6Z,9Z,12Z,15Z,18Z)-3-Hydroxytetracosapentaenoyl-CoA. (3R,6Z,9Z,12Z,15Z,18Z)-3-Hydroxytetracosapentaenoyl-CoA <=> (2E,6Z,9Z,12Z,15Z,18Z)-Tetracosahexaenoyl-CoA + H2O (R07951, EC 4.2.1.119). Catalysed by (3R)-3-hydroxyacyl-CoA dehydrogenase / 3a,7a,12a-trihydroxy-5b-cholest-24-enoyl-CoA hydratase / enoyl-CoA hydratase 2: HSD17B4.
7) (3R,6Z,9Z,12Z,15Z,18Z)-3-Hydroxytetracosapentaenoyl-CoA => (6Z,9Z,12Z,15Z,18Z)-3-Oxotetracosapentaenoyl-CoA. (3R,6Z,9Z,12Z,15Z,18Z)-3-Hydroxytetracosapentaenoyl-CoA + NAD+ <=> (6Z,9Z,12Z,15Z,18Z)-3-Oxotetracosapentaenoyl-CoA + NADH + H+ (R07952, EC 1.1.1.-). Catalysed by (3R)-3-hydroxyacyl-CoA dehydrogenase / 3a,7a,12a-trihydroxy-5b-cholest-24-enoyl-CoA hydratase / enoyl-CoA hydratase 2: HSD17B4.
8) (6Z,9Z,12Z,15Z,18Z)-3-Oxotetracosapentaenoyl-CoA => (4Z,7Z,10Z,13Z,16Z)-Docosapentaenoyl-CoA. (4Z,7Z,10Z,13Z,16Z)-Docosapentaenoyl-CoA + Acetyl-CoA <=> CoA + (6Z,9Z,12Z,15Z,18Z)-3-Oxotetracosapentaenoyl-CoA (R07953, EC 2.3.1.16, 2.3.1.176). Catalysed by acetyl-CoA acyltransferase 1: ACAA1; sterol carrier protein 2: SCP2.

[Heme biosynthesis, animals and fungi, glycine => heme (module M00868, complete in this genome)]
1) Glycine <=> 5-Aminolevulinate. Succinyl-CoA + Glycine <=> 5-Aminolevulinate + CoA + CO2 (R00830, EC 2.3.1.37). Catalysed by 5-aminolevulinate synthase: ALAS2 (104657177), ALAS1 (104663715).
2) 5-Aminolevulinate <=> Porphobilinogen. 2 5-Aminolevulinate <=> Porphobilinogen + 2 H2O (R00036, EC 4.2.1.24). Catalysed by porphobilinogen synthase: ALAD (104667873).
3) Porphobilinogen <=> Hydroxymethylbilane. 4 Porphobilinogen + H2O <=> Hydroxymethylbilane + 4 Ammonia (R00084, EC 2.5.1.61). Catalysed by hydroxymethylbilane synthase: HMBS (104657205).
4) Hydroxymethylbilane <=> Uroporphyrinogen III. Hydroxymethylbilane <=> Uroporphyrinogen III + H2O (R03165, EC 4.2.1.75). Catalysed by uroporphyrinogen-III synthase: UROS (104657867).
5) Uroporphyrinogen III <=> Coproporphyrinogen III. Uroporphyrinogen III <=> Coproporphyrinogen III + 4 CO2 (R03197, EC 4.1.1.37). Catalysed by uroporphyrinogen decarboxylase: UROD (104678250).
6) Coproporphyrinogen III <=> Protoporphyrinogen IX. Coproporphyrinogen III + Oxygen <=> Protoporphyrinogen IX + 2 CO2 + 2 H2O (R03220, EC 1.3.3.3). Catalysed by coproporphyrinogen III oxidase: CPOX (104654528).
7) Protoporphyrinogen IX <=> Protoporphyrin. Protoporphyrinogen IX + 3 Oxygen <=> Protoporphyrin + 3 Hydrogen peroxide (R03222, EC 1.3.3.4). Catalysed by protoporphyrinogen/coproporphyrinogen III oxidase: PPOX (104665339).
8) Protoporphyrin <=> Heme. Protoporphyrin + Fe2+ <=> Heme + 2 H+ (R00310, EC 4.98.1.1). Catalysed by protoporphyrin/coproporphyrin ferrochelatase: FECH (104671252).

[NAD biosynthesis, tryptophan => quinolinate => NAD (module M00912, complete in this genome)]
1) L-Tryptophan <=> L-Formylkynurenine. L-Tryptophan + Oxygen <=> L-Formylkynurenine (R00678, EC 1.13.11.11, 1.13.11.52). Catalysed by tryptophan 2,3-dioxygenase: TDO2 (104658106); indoleamine 2,3-dioxygenase: IDO2 (104655209), IDO1 (104655211).
2) L-Formylkynurenine <=> L-Kynurenine. L-Formylkynurenine + H2O <=> Formate + L-Kynurenine (R01959, EC 3.5.1.9). Catalysed by arylformamidase: AFMID (104677020).
3) L-Kynurenine <=> 3-Hydroxy-L-kynurenine. L-Kynurenine + Oxygen + NADPH + H+ <=> 3-Hydroxy-L-kynurenine + NADP+ + H2O (R01960, EC 1.14.13.9). Catalysed by kynurenine 3-monooxygenase: KMO (104679204).
4) 3-Hydroxy-L-kynurenine <=> 3-Hydroxyanthranilate. 3-Hydroxy-L-kynurenine + H2O <=> 3-Hydroxyanthranilate + L-Alanine (R02668, EC 3.7.1.3). Catalysed by kynureninase: KYNU (104654628).
5) 3-Hydroxyanthranilate <=> 2-Amino-3-carboxymuconate semialdehyde. 3-Hydroxyanthranilate + Oxygen <=> 2-Amino-3-carboxymuconate semialdehyde (R02665, EC 1.13.11.6). Catalysed by 3-hydroxyanthranilate 3,4-dioxygenase: HAAO (104677535).
6) 2-Amino-3-carboxymuconate semialdehyde <=> Quinolinate. Quinolinate + H2O <=> 2-Amino-3-carboxymuconate semialdehyde (R04293). Non-enzymatic.
7) Quinolinate <=> Nicotinate D-ribonucleotide. Nicotinate D-ribonucleotide + Diphosphate + CO2 <=> Quinolinate + 5-Phospho-alpha-D-ribose 1-diphosphate (R03348, EC 2.4.2.19). Catalysed by nicotinate-nucleotide pyrophosphorylase (carboxylating): QPRT (104681510).
8) Nicotinate D-ribonucleotide <=> Deamino-NAD+. ATP + Nicotinate D-ribonucleotide <=> Diphosphate + Deamino-NAD+ (R03005, EC 2.7.7.1, 2.7.7.18). Catalysed by nicotinamide mononucleotide adenylyltransferase: NMNAT3 (104656884), NMNAT1 (104663045), NMNAT2 (104666801).
9) Deamino-NAD+ <=> NAD+. ATP + Deamino-NAD+ + L-Glutamine + H2O <=> AMP + Diphosphate + NAD+ + L-Glutamate (R00257, EC 6.3.5.1). Catalysed by NAD+ synthase (glutamine-hydrolysing): NADSYN1 (104677121).

[Ubiquinone biosynthesis, eukaryotes, 4-hydroxybenzoate + polyprenyl-PP => ubiquinone (module M00128, complete in this genome)]
1) 4-Hydroxybenzoate + all-trans-Polyprenyl diphosphate <=> 4-Hydroxy-3-polyprenylbenzoate. all-trans-Polyprenyl diphosphate + 4-Hydroxybenzoate <=> 4-Hydroxy-3-polyprenylbenzoate + Diphosphate (R05000, EC 2.5.1.39). Catalysed by 4-hydroxybenzoate polyprenyltransferase: COQ2 (104658832).
2) 4-Hydroxy-3-polyprenylbenzoate <=> 3,4-Dihydroxy-5-polyprenylbenzoate. 4-Hydroxy-3-polyprenylbenzoate + 2 Reduced [2Fe-2S] ferredoxin + Oxygen + 2 H+ <=> 3,4-Dihydroxy-5-polyprenylbenzoate + 2 Oxidized [2Fe-2S] ferredoxin + H2O (R08770, EC 1.14.15.45). Catalysed by 4-hydroxy-3-polyprenylbenzoate 5-hydroxylase / 2-methoxy-6-polyprenylphenol 4-hydroxylase: COQ6 (104677559).
3) 3,4-Dihydroxy-5-polyprenylbenzoate <=> 3-Methoxy-4-hydroxy-5-polyprenylbenzoate. 3,4-Dihydroxy-5-polyprenylbenzoate + S-Adenosyl-L-methionine <=> 3-Methoxy-4-hydroxy-5-polyprenylbenzoate + S-Adenosyl-L-homocysteine (R08771, EC 2.1.1.114). Catalysed by polyprenyldihydroxybenzoate methyltransferase / 3-demethylubiquinol 3-O-methyltransferase: COQ3 (104665775).
4) 3-Methoxy-4-hydroxy-5-polyprenylbenzoate <=> 2-Polyprenyl-6-methoxyphenol. 3-Methoxy-4-hydroxy-5-polyprenylbenzoate <=> 2-Polyprenyl-6-methoxyphenol + CO2 (R08772, EC 4.1.1.130). Catalysed by 4-hydroxy-3-methoxy-5-polyprenylbenzoate decarboxylase: COQ4 (104678554).
5) 2-Polyprenyl-6-methoxyphenol <=> 2-Methoxy-6-all-trans-polyprenyl-1,4-benzoquinol. 2-Polyprenyl-6-methoxyphenol + 2 Reduced [2Fe-2S] ferredoxin + Oxygen + 2 H+ <=> 2-Methoxy-6-all-trans-polyprenyl-1,4-benzoquinol + 2 Oxidized [2Fe-2S] ferredoxin + H2O (R13426, EC 1.14.15.46). Catalysed by 4-hydroxy-3-polyprenylbenzoate 5-hydroxylase / 2-methoxy-6-polyprenylphenol 4-hydroxylase: COQ6.
6) 2-Methoxy-6-all-trans-polyprenyl-1,4-benzoquinol <=> 5-Methoxy-2-methyl-3-(all-trans-polyprenyl)benzene-1,4-diol. S-Adenosyl-L-methionine + 2-Methoxy-6-all-trans-polyprenyl-1,4-benzoquinol <=> S-Adenosyl-L-homocysteine + 5-Methoxy-2-methyl-3-(all-trans-polyprenyl)benzene-1,4-diol (R09737, EC 2.1.1.201). Catalysed by 2-methoxy-6-polyprenyl-1,4-benzoquinol methylase: COQ5 (104666257).
7) 5-Methoxy-2-methyl-3-(all-trans-polyprenyl)benzene-1,4-diol => 2-Polyprenyl-3-methyl-6-methoxy-1,4-benzoquinone. Reaction R13456. No gene is listed for this step.
8) 2-Polyprenyl-3-methyl-6-methoxy-1,4-benzoquinone <=> 2-Polyprenyl-3-methyl-5-hydroxy-6-methoxy-1,4-benzoquinone. 2-Polyprenyl-3-methyl-6-methoxy-1,4-benzoquinone + NADH + Oxygen <=> 2-Polyprenyl-3-methyl-5-hydroxy-6-methoxy-1,4-benzoquinone + NAD+ + H2O (R13408, EC 1.14.13.253). Catalysed by 3-demethoxyubiquinone 3-hydroxylase (NADH): COQ7 (104665345).
9) 2-Polyprenyl-3-methyl-5-hydroxy-6-methoxy-1,4-benzoquinone <=> Ubiquinone. 2-Polyprenyl-3-methyl-5-hydroxy-6-methoxy-1,4-benzoquinone + S-Adenosyl-L-methionine <=> Ubiquinone + S-Adenosyl-L-homocysteine (R08781, EC 2.1.1.64). Catalysed by polyprenyldihydroxybenzoate methyltransferase / 3-demethylubiquinol 3-O-methyltransferase: COQ3.

[Tryptophan metabolism, tryptophan => kynurenine => 2-aminomuconate (module M00038, complete in this genome)]
1) L-Tryptophan <=> L-Formylkynurenine. Reaction R00678 (TDO2, IDO2, IDO1), as in step 1 of module M00912.
2) L-Formylkynurenine <=> L-Kynurenine. Reaction R01959 (AFMID), as in step 2 of module M00912.
3) L-Kynurenine <=> 3-Hydroxy-L-kynurenine. Reaction R01960 (KMO), as in step 3 of module M00912.
4) 3-Hydroxy-L-kynurenine <=> 3-Hydroxyanthranilate. Reaction R02668 (KYNU), as in step 4 of module M00912.
5) 3-Hydroxyanthranilate <=> 2-Amino-3-carboxymuconate semialdehyde. Reaction R02665 (HAAO), as in step 5 of module M00912.
6) 2-Amino-3-carboxymuconate semialdehyde <=> 2-Aminomuconate semialdehyde. 2-Amino-3-carboxymuconate semialdehyde <=> 2-Aminomuconate semialdehyde + CO2 (R04323, EC 4.1.1.45). Catalysed by aminocarboxymuconate-semialdehyde decarboxylase: ACMSD (104665606).
7) 2-Aminomuconate semialdehyde <=> 2-Aminomuconate. 2-Aminomuconate semialdehyde + NAD+ + H2O <=> 2-Aminomuconate + H+ + NADH (R03889, EC 1.2.1.32). Catalysed by aminomuconate-semialdehyde dehydrogenase: ALDH8A1 (104668114).

[C5 isoprenoid biosynthesis, mevalonate pathway (module M00095, complete in this genome)]
1) Acetyl-CoA <=> Acetoacetyl-CoA. Reaction R00238 (ACAT1, ACAT2, ACAA2, HADHB, ACAA1), as in step 28 of module M00087.
2) Acetoacetyl-CoA + Acetyl-CoA <=> (S)-3-Hydroxy-3-methylglutaryl-CoA. (S)-3-Hydroxy-3-methylglutaryl-CoA + CoA <=> Acetyl-CoA + H2O + Acetoacetyl-CoA (R01978, EC 2.3.3.10). Catalysed by hydroxymethylglutaryl-CoA synthase: HMGCS2 (104654611), HMGCS1 (104662175).
3) (S)-3-Hydroxy-3-methylglutaryl-CoA <=> (R)-Mevalonate. (R)-Mevalonate + CoA + 2 NADP+ <=> (S)-3-Hydroxy-3-methylglutaryl-CoA + 2 NADPH + 2 H+ (R02082, EC 1.1.1.34). Catalysed by hydroxymethylglutaryl-CoA reductase (NADPH): HMGCR (104653755), 115895907, 115896021, 115896068.
4) (R)-Mevalonate <=> (R)-5-Phosphomevalonate. ATP + (R)-Mevalonate <=> ADP + (R)-5-Phosphomevalonate (R02245, EC 2.7.1.36). Catalysed by mevalonate kinase: MVK (104674991).
5) (R)-5-Phosphomevalonate <=> (R)-5-Diphosphomevalonate. ATP + (R)-5-Phosphomevalonate <=> ADP + (R)-5-Diphosphomevalonate (R03245, EC 2.7.4.2). Catalysed by phosphomevalonate kinase: PMVK (104663487).
6) (R)-5-Diphosphomevalonate <=> Isopentenyl diphosphate. ATP + (R)-5-Diphosphomevalonate <=> ADP + Orthophosphate + Isopentenyl diphosphate + CO2 (R01121, EC 4.1.1.33). Catalysed by diphosphomevalonate decarboxylase: MVD (104655985).
7) Isopentenyl diphosphate <=> Dimethylallyl diphosphate (R01123, EC 5.3.3.2). Catalysed by isopentenyl-diphosphate Delta-isomerase: IDI1 (104661413), IDI2 (104661559).

[Steroid hormone biosynthesis, cholesterol => pregnenolone => progesterone (module M00107, complete in this genome)]
1) Cholesterol <=> 20alpha-Hydroxycholesterol. Cholesterol + Oxygen + 2 H+ + 2 Reduced adrenal ferredoxin <=> 20alpha-Hydroxycholesterol + H2O + 2 Oxidized adrenal ferredoxin (R01454, EC 1.14.15.6). Catalysed by cholesterol monooxygenase (side-chain-cleaving): 104672245.
2) 20alpha-Hydroxycholesterol <=> 20alpha,22beta-Dihydroxycholesterol. 20alpha-Hydroxycholesterol + Oxygen + 2 Reduced adrenal ferredoxin + 2 H+ <=> 20alpha,22beta-Dihydroxycholesterol + H2O + 2 Oxidized adrenal ferredoxin (R04854, EC 1.14.15.6). Catalysed by cholesterol monooxygenase (side-chain-cleaving): 104672245.
3) From the substrate of step 1: Cholesterol <=> 22(R)-Hydroxycholesterol. Cholesterol + Oxygen + 2 Reduced adrenal ferredoxin + 2 H+ <=> 22(R)-Hydroxycholesterol + H2O + 2 Oxidized adrenal ferredoxin (R02723, EC 1.14.15.6). Catalysed by cholesterol monooxygenase (side-chain-cleaving): 104672245.
4) 22(R)-Hydroxycholesterol <=> 20alpha,22beta-Dihydroxycholesterol. 22(R)-Hydroxycholesterol + Oxygen + 2 Reduced adrenal ferredoxin + 2 H+ <=> 20alpha,22beta-Dihydroxycholesterol + H2O + 2 Oxidized adrenal ferredoxin (R04855, EC 1.14.15.6). Catalysed by cholesterol monooxygenase (side-chain-cleaving): 104672245.
5) 20alpha,22beta-Dihydroxycholesterol <=> Pregnenolone. 20alpha,22beta-Dihydroxycholesterol + Oxygen + 2 Reduced adrenal ferredoxin + 2 H+ <=> 4-Methylpentanal + Pregnenolone + 2 H2O + 2 Oxidized adrenal ferredoxin (R03933, EC 1.14.15.6). Catalysed by cholesterol monooxygenase (side-chain-cleaving): 104672245.
6) Pregnenolone <=> Progesterone. Pregnenolone + NAD+ <=> Progesterone + NADH + H+ (R02216, EC 1.1.1.145, 5.3.3.1). Catalysed by 3beta-hydroxy-Delta5-steroid dehydrogenase / steroid Delta-isomerase: 104654599, 104654602, 104654605.

[C19/C18-Steroid hormone biosynthesis, pregnenolone => androstenedione => estrone (module M00110, complete in this genome)]
1) Pregnenolone <=> 17alpha-Hydroxypregnenolone. Reaction R03783 (104656530), as in step 1 of module M00977.
2) 17alpha-Hydroxypregnenolone <=> Dehydroepiandrosterone. 17alpha-Hydroxypregnenolone + [Reduced NADPH---hemoprotein reductase] + Oxygen <=> Dehydroepiandrosterone + Acetate + [Oxidized NADPH---hemoprotein reductase] + H2O (R08517, EC 1.14.14.32). Catalysed by steroid 17alpha-monooxygenase / 17alpha-hydroxyprogesterone deacetylase: 104656530.
3) Dehydroepiandrosterone <=> Androstenedione. Dehydroepiandrosterone + NAD+ <=> Androstenedione + NADH + H+ (R01837, EC 1.1.1.145, 5.3.3.1). Catalysed by 3beta-hydroxy-Delta5-steroid dehydrogenase / steroid Delta-isomerase: 104654599, 104654602, 104654605.
4) Androstenedione <=> 19-Hydroxyandrost-4-ene-3,17-dione. Androstenedione + [Reduced NADPH---hemoprotein reductase] + Oxygen <=> 19-Hydroxyandrost-4-ene-3,17-dione + [Oxidized NADPH---hemoprotein reductase] + H2O (R01840, EC 1.14.14.14). Catalysed by aromatase: 104656901.
5) 19-Hydroxyandrost-4-ene-3,17-dione <=> 19-Oxoandrost-4-ene-3,17-dione. 19-Hydroxyandrost-4-ene-3,17-dione + [Reduced NADPH---hemoprotein reductase] + Oxygen <=> 19-Oxoandrost-4-ene-3,17-dione + [Oxidized NADPH---hemoprotein reductase] + 2 H2O (R04759, EC 1.14.14.14). Catalysed by aromatase: 104656901.
6) 19-Oxoandrost-4-ene-3,17-dione <=> Estrone. 19-Oxoandrost-4-ene-3,17-dione + Oxygen + [Reduced NADPH---hemoprotein reductase] <=> Estrone + Formate + [Oxidized NADPH---hemoprotein reductase] + H2O (R02351, EC 1.14.14.14). Catalysed by aromatase: 104656901.

[Pyrimidine degradation, uracil => beta-alanine, thymine => 3-aminoisobutanoate (module M00046, complete in this genome)]
1) Uracil <=> 5,6-Dihydrouracil. 5,6-Dihydrouracil + NADP+ <=> Uracil + NADPH + H+ (R00978, EC 1.3.1.2). Catalysed by dihydropyrimidine dehydrogenase (NADP+): DPYD (104656399).
2) 5,6-Dihydrouracil <=> 3-Ureidopropionate. 5,6-Dihydrouracil + H2O <=> 3-Ureidopropionate (R02269, EC 3.5.2.2). Catalysed by dihydropyrimidinase: DPYS (104655103).
3) 3-Ureidopropionate <=> beta-Alanine. 3-Ureidopropionate + H2O <=> beta-Alanine + CO2 + Ammonia (R00905, EC 3.5.1.6). Catalysed by beta-ureidopropionase: UPB1 (104672502).
4) New starting compound: Thymine <=> (R)-5,6-Dihydrothymine. (R)-5,6-Dihydrothymine + NADP+ <=> Thymine + NADPH + H+ (R01415, EC 1.3.1.2). Catalysed by dihydropyrimidine dehydrogenase (NADP+): DPYD.
5) (R)-5,6-Dihydrothymine <=> (R)-3-Ureidoisobutyrate. (R)-5,6-Dihydrothymine + H2O <=> (R)-3-Ureidoisobutyrate (R03055, EC 3.5.2.2). Catalysed by dihydropyrimidinase: DPYS.
6) (R)-3-Ureidoisobutyrate <=> (R)-3-Amino-2-methylpropanoate. (R)-3-Ureidoisobutyrate + H2O <=> (R)-3-Amino-2-methylpropanoate + CO2 + Ammonia (R04666, EC 3.5.1.6). Catalysed by beta-ureidopropionase: UPB1.

[O-glycan biosynthesis, mucin type core (module M00056, complete in this genome)]
1) [Protein]-L-serine + UDP-N-acetyl-D-galactosamine <=> Tn antigen. UDP-N-acetyl-D-galactosamine + [Protein]-L-serine <=> UDP + Tn antigen (R05907, EC 2.4.1.41). Catalysed by polypeptide N-acetylgalactosaminyltransferase: GALNT12 (104657767), GALNT5 (104658907), GALNT8 (104658991), GALNT16 (104659638), GALNT14 (104659928), GALNT10 (104660249), GALNT1 (104661889), GALNT7 (104662863), GALNTL6 (104662868), GALNT18 (104663457), GALNT3 (104663913), GALNT13 (104664495), GALNT6 (104670660), GALNT2 (104670699), GALNT17 (104672939), GALNT15 (104673190), GALNTL5 (104678714), GALNT11 (104678715).
2) Tn antigen <=> Thomsen-Friedenreich antigen. UDP-D-galactose + Tn antigen <=> UDP + Thomsen-Friedenreich antigen (R05908, EC 2.4.1.122). Catalysed by glycoprotein-N-acetylgalactosamine 3-beta-galactosyltransferase: C1GALT1 (104668754); C1GALT1-specific chaperone 1: C1GALT1C1 (104655320), C1GALT1C1L (104677528).
3) Thomsen-Friedenreich antigen <=> (Gal)1 (GalNAc)1 (GlcNAc)1 (Ser/Thr)1. UDP-N-acetyl-D-glucosamine + Thomsen-Friedenreich antigen <=> UDP + G00025 (R05912, EC 2.4.1.102). Catalysed by beta-1,3-galactosyl-O-glycosyl-glycoprotein beta-1,6-N-acetylglucosaminyltransferase: GCNT1 (104682177); N-acetylglucosaminyltransferase 3, mucin type: GCNT3 (104670881); beta-1,6-N-acetylglucosaminyltransferase 4: GCNT4 (104662262).
4) From the product of step 1: Tn antigen <=> (GalNAc)1 (GlcNAc)1 (Ser/Thr)1. UDP-N-acetyl-D-glucosamine + Tn antigen <=> UDP + G00028 (R05909, EC 2.4.1.147). Catalysed by acetylgalactosaminyl-O-glycosyl-glycoprotein beta-1,3-N-acetylglucosaminyltransferase: B3GNT6 (104665081).
5) (GalNAc)1 (GlcNAc)1 (Ser/Thr)1 <=> (GalNAc)1 (GlcNAc)2 (Ser/Thr)1. UDP-N-acetyl-D-glucosamine + G00028 <=> UDP + G00029 (R05915, EC 2.4.1.148). Catalysed by N-acetylglucosaminyltransferase 3, mucin type: GCNT3.
6) From the product of step 1: Tn antigen <=> (GalNAc)1 (GlcNAc)1 (Ser/Thr)1. UDP-N-acetyl-D-glucosamine + Tn antigen <=> UDP + G00031 (R05910, EC 2.4.1.102). Catalysed by beta-1,3-galactosyl-O-glycosyl-glycoprotein beta-1,6-N-acetylglucosaminyltransferase: GCNT1.

[Tyrosine degradation, tyrosine => homogentisate (module M00044, complete in this genome)]
1) L-Tyrosine <=> 3-(4-Hydroxyphenyl)pyruvate. L-Tyrosine + 2-Oxoglutarate <=> 3-(4-Hydroxyphenyl)pyruvate + L-Glutamate (R00734, EC 2.6.1.1, 2.6.1.5). Catalysed by tyrosine aminotransferase: TAT; aspartate aminotransferase, cytoplasmic: GOT1 (104656457), 104679652, GOT1L1 (115899716); aspartate aminotransferase, mitochondrial: GOT2 (104673993). Alternatively: L-Tyrosine + H2O + Oxygen <=> 3-(4-Hydroxyphenyl)pyruvate + Ammonia + Hydrogen peroxide (R00729, EC 1.4.3.2). Catalysed by L-amino-acid oxidase: IL4I1 (104667273).
2) 3-(4-Hydroxyphenyl)pyruvate <=> Homogentisate. 3-(4-Hydroxyphenyl)pyruvate + Oxygen <=> Homogentisate + CO2 (R02521, EC 1.13.11.27). Catalysed by 4-hydroxyphenylpyruvate dioxygenase: HPD (104666286).
3) Homogentisate <=> 4-Maleylacetoacetate. Homogentisate + Oxygen <=> 4-Maleylacetoacetate (R02519, EC 1.13.11.5). Catalysed by homogentisate 1,2-dioxygenase: HGD (104680978).
4) 4-Maleylacetoacetate <=> 4-Fumarylacetoacetate (R03181, EC 5.2.1.2). Catalysed by maleylacetoacetate isomerase: GSTZ1 (104677613).
5) 4-Fumarylacetoacetate <=> Acetoacetate + Fumarate. Acetoacetate + Fumarate <=> 4-Fumarylacetoacetate + H2O (R01364, EC 3.7.1.2). Catalysed by fumarylacetoacetase: FAH (104678098).

[Tetrahydrobiopterin biosynthesis, GTP => BH4 (module M00842, complete in this genome)]
1) GTP <=> Formamidopyrimidine nucleoside triphosphate. GTP + H2O <=> Formamidopyrimidine nucleoside triphosphate (R00428, EC 3.5.4.16). Catalysed by GTP cyclohydrolase IA: GCH1 (104669150).
2) Formamidopyrimidine nucleoside triphosphate <=> 2,5-Diaminopyrimidine nucleoside triphosphate. Formamidopyrimidine nucleoside triphosphate + H2O <=> 2,5-Diaminopyrimidine nucleoside triphosphate + Formate (R05046, EC 3.5.4.16). Catalysed by GTP cyclohydrolase IA: GCH1.
3) 2,5-Diaminopyrimidine nucleoside triphosphate <=> 2,5-Diamino-6-(5'-triphosphoryl-3',4'-trihydroxy-2'-oxopentyl)-amino-4-oxopyrimidine (R05048, EC 3.5.4.16). Catalysed by GTP cyclohydrolase IA: GCH1.
4) 2,5-Diamino-6-(5'-triphosphoryl-3',4'-trihydroxy-2'-oxopentyl)-amino-4-oxopyrimidine <=> 7,8-Dihydroneopterin 3'-triphosphate. 7,8-Dihydroneopterin 3'-triphosphate + H2O <=> 2,5-Diamino-6-(5'-triphosphoryl-3',4'-trihydroxy-2'-oxopentyl)-amino-4-oxopyrimidine (R04639, EC 3.5.4.16). Catalysed by GTP cyclohydrolase IA: GCH1.
5) 7,8-Dihydroneopterin 3'-triphosphate <=> 6-Pyruvoyltetrahydropterin. 7,8-Dihydroneopterin 3'-triphosphate <=> 6-Pyruvoyltetrahydropterin + Triphosphate (R04286, EC 4.2.3.12). Catalysed by 6-pyruvoyltetrahydropterin/6-carboxytetrahydropterin synthase: PTS (104677361).
6) 6-Pyruvoyltetrahydropterin <=> Tetrahydrobiopterin. Tetrahydrobiopterin + 2 NADP+ <=> 6-Pyruvoyltetrahydropterin + 2 NADPH + 2 H+ (R08208, EC 1.1.1.153). Catalysed by sepiapterin reductase: SPR (104661350).

[Pyrimidine deoxyribonucleotide biosynthesis, UDP => dTTP (module M00938, complete in this genome)]
1) UDP <=> dUDP. Reaction R02018 (RRM1, RRM2B, RRM2), as in step 7 of module M00053.
2) dUDP <=> dUTP. Reaction R02331 (NME7, NME6, NME4, 104680295, 104680296, 104680789, NME3, 115896340, AK9), as in step 8 of module M00053.
3) dUTP <=> dUMP. dUTP + H2O <=> dUMP + Diphosphate (R02100, EC 3.6.1.23). Catalysed by dUTP diphosphatase: DUT (104657945).
4) dUMP <=> dTMP. dUMP + 5,10-Methylenetetrahydrofolate <=> Dihydrofolate + dTMP (R02101, EC 2.1.1.45). Catalysed by thymidylate synthase: TYMS (104655471).
5) dTMP <=> dTDP. ATP + dTMP <=> ADP + dTDP (R02094, EC 2.7.4.9). Catalysed by dTMP kinase: DTYMK (104673076).
6) dTDP <=> dTTP. ATP + dTDP <=> ADP + dTTP (R02093, EC 2.7.4.6). Catalysed by nucleoside-diphosphate kinase: NME7, NME6, NME4, 104680295, 104680296, 104680789, NME3, 115896340; adenylate/nucleoside-diphosphate kinase: AK9.

[CMP-Neu5Ac/Neu5Gc biosynthesis, animals, UDP-GlcNAc => CMP-Neu5Ac => CMP-Neu5Gc (module M00955, complete in this genome)]
1) UDP-N-acetyl-alpha-D-glucosamine <=> N-Acetyl-D-mannosamine. UDP-N-acetyl-alpha-D-glucosamine + H2O <=> N-Acetyl-D-mannosamine + UDP (R00414, EC 3.2.1.183). Catalysed by bifunctional UDP-N-acetylglucosamine 2-epimerase / N-acetylmannosamine kinase: GNE (104667504).
2) N-Acetyl-D-mannosamine <=> N-Acetyl-D-mannosamine 6-phosphate. ATP + N-Acetyl-D-mannosamine <=> ADP + N-Acetyl-D-mannosamine 6-phosphate (R02705, EC 2.7.1.60). Catalysed by bifunctional UDP-N-acetylglucosamine 2-epimerase / N-acetylmannosamine kinase: GNE.
3) N-Acetyl-D-mannosamine 6-phosphate <=> N-Acetylneuraminate 9-phosphate. N-Acetylneuraminate 9-phosphate + Orthophosphate <=> N-Acetyl-D-mannosamine 6-phosphate + Phosphoenolpyruvate + H2O (R04435, EC 2.5.1.56, 2.5.1.57). Catalysed by sialic acid synthase: NANS (104657773).
4) N-Acetylneuraminate 9-phosphate <=> N-Acetylneuraminate. N-Acetylneuraminate 9-phosphate + H2O <=> N-Acetylneuraminate + Orthophosphate (R01805, EC 3.1.3.29). Catalysed by N-acylneuraminate-9-phosphatase: NANP (104661001).
5) N-Acetylneuraminate <=> CMP-N-acetylneuraminate. CTP + N-Acetylneuraminate <=> Diphosphate + CMP-N-acetylneuraminate (R01117, EC 2.7.7.43). Catalysed by N-acylneuraminate/3-deoxy-D-glycero-D-galacto-nononate cytidylyltransferase: CMAS (104660755).
6) CMP-N-acetylneuraminate <=> CMP-N-glycoloylneuraminate. CMP-N-acetylneuraminate + 2 Ferrocytochrome b5 + Oxygen + 2 H+ <=> CMP-N-glycoloylneuraminate + 2 Ferricytochrome b5 + H2O (R01115, EC 1.14.18.2). Catalysed by CMP-N-acetylneuraminate monooxygenase: 104663792.

[C19-Steroid hormone biosynthesis, pregnenolone => testosterone => dihydrotestosterone (module M00976, complete in this genome)]
1) Pregnenolone <=> 17alpha-Hydroxypregnenolone. Reaction R03783 (104656530), as in step 1 of module M00977.
2) 17alpha-Hydroxypregnenolone <=> Dehydroepiandrosterone. Reaction R08517 (104656530), as in step 2 of module M00110.
3) Dehydroepiandrosterone <=> Androstenedione. Reaction R01837 (104654599, 104654602, 104654605), as in step 3 of module M00110.
4) Androstenedione <=> Testosterone. Testosterone + NAD+ <=> Androstenedione + NADH + H+ (R01836, EC 1.1.1.239, 1.1.1.51). Catalysed by aldo-keto reductase family 1 member C3: 104674747, 104678924; 17beta-estradiol 17-dehydrogenase / 3alpha(17beta)-hydroxysteroid dehydrogenase (NAD+): HSD17B2 (104671622); 17beta-estradiol 17-dehydrogenase / all-trans-retinol dehydrogenase (NAD+) / 3alpha(17beta)-hydroxysteroid dehydrogenase (NAD+): HSD17B6; 17beta-estradiol 17-dehydrogenase / 3alpha(17beta)-hydroxysteroid dehydrogenase (NAD+) / 3-oxoacyl-[acyl-carrier protein] reductase alpha subunit: HSD17B8 (104657981). Alternatively: Testosterone + NADP+ <=> Androstenedione + NADPH + H+ (R01838, EC 1.1.1.51, 1.1.1.64). Catalysed by aldo-keto reductase family 1 member C3: 104674747, 104678924; testosterone 17beta-dehydrogenase (NADP+): HSD17B3.
5) Testosterone <=> Dihydrotestosterone. Dihydrotestosterone + NADP+ <=> Testosterone + NADPH + H+ (R02497, EC 1.3.1.22). Catalysed by 3-oxo-5-alpha-steroid 4-dehydrogenase 1: SRD5A1; 3-oxo-5-alpha-steroid 4-dehydrogenase 2: SRD5A2 (104669588); 3-oxo-5-alpha-steroid 4-dehydrogenase 3 / polyprenol reductase: SRD5A3 (104662017).

[C21-Steroid hormone biosynthesis, progesterone => cortisol/cortisone (module M00109, complete in this genome)]
1) Progesterone <=> 17alpha-Hydroxyprogesterone. Progesterone + [Reduced NADPH---hemoprotein reductase] + Oxygen <=> 17alpha-Hydroxyprogesterone + [Oxidized NADPH---hemoprotein reductase] + H2O (R02211, EC 1.14.14.19). Catalysed by steroid 17alpha-monooxygenase / 17alpha-hydroxyprogesterone deacetylase: 104656530.
2) 17alpha-Hydroxyprogesterone <=> 11-Deoxycortisol. 17alpha-Hydroxyprogesterone + [Reduced NADPH---hemoprotein reductase] + Oxygen <=> 11-Deoxycortisol + [Oxidized NADPH---hemoprotein reductase] + H2O (R03326, EC 1.14.14.16). Catalysed by steroid 21-monooxygenase: 104674109.
3) 11-Deoxycortisol <=> Cortisol. 11-Deoxycortisol + 2 Reduced ferredoxin + Oxygen + 2 H+ <=> Cortisol + 2 Oxidized ferredoxin + H2O (R02843, EC 1.14.15.4). Catalysed by steroid 11beta-monooxygenase: 104679773; steroid 11beta-monooxygenase / corticosterone 18-monooxygenase: 104679775.
4) Cortisol <=> Cortisone. Cortisol + NAD+ <=> Cortisone + NADH + H+ (R02834, EC 1.1.1.-). Catalysed by corticosteroid 11-beta-dehydrogenase isozyme 2: HSD11B2 (104655689). Alternatively: Cortisol + NADP+ <=> Cortisone + NADPH + H+ (R02836, EC 1.1.1.146). Catalysed by corticosteroid 11-beta-dehydrogenase isozyme 1: HSD11B1 (104664165), HSD11B1L (104665396).

[Urea cycle (module M00029, complete in this genome)]
1) Ammonia <=> Carbamoyl phosphate. 2 ATP + Ammonia + CO2 + H2O <=> 2 ADP + Orthophosphate + Carbamoyl phosphate (R00149, EC 6.3.4.16). Catalysed by carbamoyl-phosphate synthase (ammonia): CPS1 (104655495).
2) Carbamoyl phosphate + L-Ornithine <=> L-Citrulline. Carbamoyl phosphate + L-Ornithine <=> Orthophosphate + L-Citrulline (R01398, EC 2.1.3.3). Catalysed by ornithine carbamoyltransferase: OTC (104671813).
3) L-Citrulline + L-Aspartate <=> N-(L-Arginino)succinate. ATP + L-Citrulline + L-Aspartate <=> AMP + Diphosphate + N-(L-Arginino)succinate (R01954, EC 6.3.4.5). Catalysed by argininosuccinate synthase: ASS1 (104660548), 104665044.
4) N-(L-Arginino)succinate <=> L-Arginine + Fumarate. N-(L-Arginino)succinate <=> Fumarate + L-Arginine (R01086, EC 4.3.2.1). Catalysed by argininosuccinate lyase: ASL (104674098).
5) L-Arginine <=> L-Ornithine + Urea. L-Arginine + H2O <=> L-Ornithine + Urea (R00551, EC 3.5.3.1). Catalysed by arginase: ARG1 (104657737), ARG2 (104664958).

[Guanine ribonucleotide biosynthesis, IMP => GDP,GTP (module M00050, complete in this genome)]
1) IMP <=> Xanthosine 5'-phosphate. IMP + NAD+ + H2O <=> Xanthosine 5'-phosphate + NADH + H+ (R01130, EC 1.1.1.205). Catalysed by IMP dehydrogenase: 104662192, 104662269, IMPDH2 (104667568), IMPDH1 (104674427).
2) Xanthosine 5'-phosphate <=> GMP. ATP + Xanthosine 5'-phosphate + Ammonia <=> AMP + Diphosphate + GMP (R01230, EC 6.3.5.2). Catalysed by GMP synthase (glutamine-hydrolysing): GMPS (104664407). Alternatively: ATP + Xanthosine 5'-phosphate + L-Glutamine + H2O <=> AMP + Diphosphate + GMP + L-Glutamate (R01231, EC 6.3.5.2). Catalysed by GMP synthase (glutamine-hydrolysing): GMPS.
3) GMP <=> GDP. ATP + GMP <=> ADP + GDP (R00332, EC 2.7.4.8). Catalysed by guanylate kinase: GUK1 (104672038).
4) GDP <=> GTP. ATP + GDP <=> ADP + GTP (R00330, EC 2.7.4.6). Catalysed by nucleoside-diphosphate kinase: NME7, NME6, NME4, 104680295, 104680296, 104680789, NME3, 115896340; adenylate/nucleoside-diphosphate kinase: AK9.

[Pyrimidine ribonucleotide biosynthesis, UMP => UDP/UTP,CDP/CTP (module M00052, complete in this genome)]
1) UMP <=> UDP. ATP + UMP <=> ADP + UDP (R00158, EC 2.7.4.14). Catalysed by UMP-CMP kinase: CMPK1 (104657138); UMP-CMP kinase 2, mitochondrial: CMPK2 (104659046).
2) UDP <=> UTP. ATP + UDP <=> ADP + UTP (R00156, EC 2.7.4.6). Catalysed by nucleoside-diphosphate kinase: NME7, NME6, NME4, 104680295, 104680296, 104680789, NME3, 115896340; adenylate/nucleoside-diphosphate kinase: AK9.
3) UTP <=> CTP. ATP + UTP + Ammonia <=> ADP + Orthophosphate + CTP (R00571, EC 6.3.4.2). Catalysed by CTP synthase: CTPS1 (104654906), CTPS2 (104667067). Alternatively: ATP + UTP + L-Glutamine + H2O <=> ADP + Orthophosphate + CTP + L-Glutamate (R00573, EC 6.3.4.2). Catalysed by CTP synthase: CTPS1, CTPS2.
4) CTP <=> CDP. ATP + CDP <=> ADP + CTP (R00570, EC 2.7.4.6). Catalysed by nucleoside-diphosphate kinase: NME7, NME6, NME4, 104680295, 104680296, 104680789, NME3, 115896340; adenylate/nucleoside-diphosphate kinase: AK9.

[C1-unit interconversion, eukaryotes (module M00141, complete in this genome)]
1) Tetrahydrofolate <=> 5,10-Methylenetetrahydrofolate. 5,10-Methylenetetrahydrofolate + Glycine + H2O <=> Tetrahydrofolate + L-Serine (R00945, EC 2.1.2.1). Catalysed by glycine hydroxymethyltransferase: SHMT1 (104665842), SHMT2 (104682370).
